Cardiolipin Biosynthesis CL(a-15:0/a-17:0/18:0/19:0) (SMP0546315)

Organism: Bos taurus
Category: Metabolite Pathway / Metabolic
Propagated by homology from SMP0366602

Reactions among these elements:
1. Dihydroxyacetone phosphate + NADH => Glycerol 3-phosphate + NAD; enzyme: Glycerol-3-phosphate dehydrogenase [NAD(+)], cytoplasmic (GPD1)

Proteins:
Glycerol-3-phosphate dehydrogenase [NAD(+)], cytoplasmic (GPD1, Q5EA88); Glycerol-3-phosphate dehydrogenase [NAD(+)], cytoplasmic (GPD1, Q2HJE6); Phosphatidate cytidylyltransferase 2 (CDS2, A0JNC1); CDP-diacylglycerol--glycerol-3-phosphate 3-phosphatidyltransferase, mitochondrial (PGS1, Q2KJ28); Glycerol-3-phosphate acyltransferase; 1-Acyl-sn-glycerol-3-phosphate acyltransferase epsilon; Phosphatidylglycerophosphatase and protein-tyrosine phosphatase 1; Cardiolipin synthase

Genes in the diagram:
GPAM, AGPAT4, PTPMT1, CRLS1

Metabolites:
Anteisoheptadecanoyl-CoA; Anteisopentadecanoyl-CoA; CDP-DG(a-15:0/a-17:0); Coenzyme A; Cytidine monophosphate; Cytidine triphosphate; Dihydroxyacetone phosphate; Glycerol 3-phosphate; Hydrogen Ion; NAD; NADH; PG(16:0/16:0); Phosphate; Pyrophosphate; Water

Description:
Cardiolipin (CL) is an important component of the inner mitochondrial membrane where it constitutes about 20% of the total lipid composition. It is essential for the optimal function of numerous enzymes that are involved in mitochondrial energy metabolism (Wikipedia). Cardiolipin biosynthesis occurs mainly in the mitochondria, but there also exists an alternative synthesis route for CDP-diacylglycerol that takes place in the endoplasmic reticulum. This second route may supplement this pathway. All membrane-localized enzymes are coloured dark green in the image. First, dihydroxyacetone phosphate (or glycerone phosphate) from glycolysis is used by the cytosolic enzyme glycerol-3-phosphate dehydrogenase [NAD(+)] to synthesize sn-glycerol 3-phosphate. Second, the mitochondrial outer membrane enzyme glycerol-3-phosphate acyltransferase esterifies an acyl-group to the sn-1 position of sn-glycerol 3-phosphate to form 1-acyl-sn-glycerol 3-phosphate (lysophosphatidic acid or LPA). Third, the enzyme 1-acyl-sn-glycerol-3-phosphate acyltransferase converts LPA into phosphatidic acid (PA or 1,2-diacyl-sn-glycerol 3-phosphate) by esterifying an acyl-group to the sn-2 position of the glycerol backbone. PA is then transferred to the inner mitochondrial membrane to continue cardiolipin synthesis. Fourth, magnesium-dependent phosphatidate cytidylyltransferase catalyzes the conversion of PA into CDP-diacylglycerol. Fifth, CDP-diacylglycerol--glycerol-3-phosphate 3-phosphatidyltransferase synthesizes phosphatidylglycerophosphate (PGP). Sixth, phosphatidylglycerophosphatase and protein-tyrosine phosphatase dephosphorylates PGP to form phosphatidylglycerol (PG). Last, cardiolipin synthase catalyzes the synthesis of cardiolipin by transferring a phosphatidyl group from a second CDP-diacylglycerol to PG. It requires a divalent metal cation cofactor.

References:
PMID 16305752, PMID 16276094, PMID 19393038